One subsystem of GCA_042849935.1 (dienerlab/2026_strain_course), a genome-scale metabolic model of an organism or community that the file does not name: 9 reactions and 8 genes.

- H2O + NAD + p-Hydroxybenzaldehyde <-> 2 H+ + NADH + 4-Hydroxybenzoate in the cytosol. 4-hydroxybenzaldehyde:NAD+ oxidoreductase (EC 1.2.1.28), encoded by BAABZL010000001_1_5798. KEGG R01293; MetaNetX MNXR105209.
- H2O + NAD + Benzaldehyde <-> 2 H+ + NADH + Benzoate in the cytosol. Benzaldehyde:NAD+ oxidoreductase (EC 1.2.1.29), no gene assigned. KEGG R01419, R01486; MetaNetX MNXR96365.
- NAD + 2-phenylethanol <-> H+ + NADH + alpha-Tolualdehyde in the cytosol. Phenylethylalcohol:NAD+ oxidoreductase (EC 1.1.1.1), encoded by BAABZL010000001_1_1626 or BAABZL010000001_1_2250 or BAABZL010000001_1_370 or BAABZL010000001_1_4025 or BAABZL010000001_1_4303 or BAABZL010000001_1_5797 or BAABZL010000001_1_5799. KEGG R02611; MetaNetX MNXR95722.
- NAD + Tyrosol <-> H+ + NADH + 4-Hydroxyphenylacetaldehyde in the cytosol. 4-Hydroxyphenylethanol:NAD+ oxidoreductase (EC 1.1.1.1), encoded by BAABZL010000001_1_1626 or BAABZL010000001_1_2250 or BAABZL010000001_1_370 or BAABZL010000001_1_4025 or BAABZL010000001_1_4303 or BAABZL010000001_1_5797 or BAABZL010000001_1_5799. KEGG R04304; MetaNetX MNXR108795.
- H2O + NADP + p-Tolualdehyde <-> 2 H+ + NADPH + Toluate in the cytosol. p-Methylbenzaldehyde:NADP+ oxidoreductase (EC 1.2.1.28), no gene assigned. KEGG R05289; MetaNetX MNXR109459.
- H2O + NADP + o-Tolualdehyde <-> 2 H+ + NADPH + o-Toluate in the cytosol. rxn03934 (EC 1.2.1.28), no gene assigned. KEGG R05663; MetaNetX MNXR109745.
- H2O + NADP + m-Tolualdehyde <-> 2 H+ + NADPH + m-toluate in the cytosol. rxn03935 (EC 1.2.1.28), no gene assigned. KEGG R05664; MetaNetX MNXR109746.
- H2O + NAD + m-Tolualdehyde <-> 2 H+ + NADH + m-toluate in the cytosol. Benzaldehyde dehydrogenase (EC 1.2.1.28), no gene assigned. MetaNetX MNXR94915.
- H2O + NAD + 3-Hydroxybenzaldehyde <-> 2 H+ + NADH + 3-Hydroxybenzoate in the cytosol. 3-hydroxybenzaldehyde:NAD+ oxidoreductase (EC 1.2.1.28), encoded by BAABZL010000001_1_5798. KEGG R07667; MetaNetX MNXR111262.

Subsystem: 1,3-dimethylbenzene degradation to 3-methylbenzoate